KBase model GCF_000233775.1: Arginine and proline metabolism
Organism: Thermovirga lienii DSM 17291
17 reactions and 26 genes.
The model file names no subsystems; reactions are grouped by the subsystem or pathway that their identifiers have in BiGG, VMH, KEGG or MetaCyc, so a group may be only a fragment of its pathway.

- H2O + L-Arginine -> NH3 + Citrulline in the cytosol. L-Arginine iminohydrolase (EC 3.5.3.6), encoded by TLIE_RS05360. KEGG R00552.
- 2-Oxoglutarate + N-Acetylornithine <-> L-Glutamate + 2-Acetamido-5-oxopentanoate in the cytosol. N2-Acetyl-L-ornithine:2-oxoglutarate aminotransferase (EC 2.6.1.11), encoded by TLIE_RS07630. KEGG R02283.
- 2-Oxoglutarate + Ornithine <-> L-Glutamate + L-Glutamate5-semialdehyde in the cytosol. L-Ornithine:2-oxo-acid aminotransferase (EC 2.6.1.13), encoded by TLIE_RS09815. KEGG R00667.
- L-Glutamate5-semialdehyde -> H2O + H+ + 1-Pyrroline-5-carboxylate in the cytosol. L-glutamate 5-semialdehyde dehydratase (spontaneous), no gene assigned. KEGG R03314.
- NADP + L-Proline <-> NADPH + 2 H+ + 1-Pyrroline-5-carboxylate in the cytosol. L-Proline:NADP+ 5-oxidoreductase (EC 1.5.1.2), encoded by TLIE_RS07540. KEGG R01251.
- NAD + L-Proline <-> NADH + 2 H+ + 1-Pyrroline-5-carboxylate in the cytosol. L-Proline:NAD+ 5-oxidoreductase (EC 1.5.1.2), encoded by TLIE_RS07540. KEGG R01248.
- H2O + NAD + L-Glutamate5-semialdehyde -> NADH + L-Glutamate + 2 H+ in the cytosol. L-Glutamate 5-semialdehyde:NAD+ oxidoreductase (EC 1.2.1.88, 1.5.1.12), encoded by TLIE_RS09715. KEGG R00245.
- H2O + 4-Guanidinobutanamide -> NH3 + 4-Guanidinobutanoate in the cytosol. 4-Guanidinobutanamide amidohydrolase (EC 3.5.1.4), encoded by TLIE_RS07840 and TLIE_RS08305. KEGG R03180.
- ATP + N-Acetyl-L-glutamate <-> ADP + n-acetylglutamyl-phosphate in the cytosol. ATP:N-acetyl-L-glutamate 5-phosphotransferase (EC 2.7.2.8), encoded by TLIE_RS07625. KEGG R02649.
- NADPH + H+ + n-acetylglutamyl-phosphate -> NADP + Phosphate + 2-Acetamido-5-oxopentanoate in the cytosol. N-acetyl-L-glutamate-5-semialdehyde:NADP+ 5-oxidoreductase (phosphrylating) (EC 1.2.1.38), encoded by TLIE_RS07620. KEGG R03443.
- H2O + N-Acetylornithine <-> Acetate + Ornithine in the cytosol. N2-Acetyl-L-ornithine amidohydrolase (EC 3.5.1.14, 3.5.1.16), encoded by TLIE_RS08950 and TLIE_RS01685 and TLIE_RS08955 and TLIE_RS00100 and TLIE_RS08615 and TLIE_RS08915. KEGG R00669.
- Ornithine <-> NH3 + L-Proline in the cytosol. L-ornithine ammonia-lyase (cyclizing; L-proline-forming) (EC 4.3.1.12), encoded by TLIE_RS08195 and TLIE_RS08835 and TLIE_RS05990 and TLIE_RS09045 and TLIE_RS02615. KEGG R00671.
- L-Proline <-> D-Proline in the cytosol. proline racemase (EC 5.1.1.4), encoded by TLIE_RS08205. KEGG R01255.
- Ornithine + Carbamoylphosphate -> Phosphate + H+ + Citrulline in the cytosol. Carbamoyl-phosphate:L-ornithine carbamoyltransferase (EC 2.1.3.3), encoded by TLIE_RS08910 and TLIE_RS05355. KEGG R01398.
- Ornithine + H+ -> CO2 + Putrescine in the cytosol. L-ornithine carboxy-lyase (putrescine-forming) (EC 4.1.1.17), no gene assigned. KEGG R00670.
- H2O + Agmatine -> Urea + Putrescine in the cytosol. Agmatine amidinohydrolase (EC 3.5.3.11), encoded by TLIE_RS05370. KEGG R01157.
- H2O + 3 H+ + Allophanate -> 2 CO2 + 2 NH3 in the cytosol. Urea-1-carboxylate amidohydrolase (EC 3.5.1.54), encoded by TLIE_RS01410 and TLIE_RS01415. KEGG R00005.

Genes: TLIE_RS05360, TLIE_RS08195, TLIE_RS08835, TLIE_RS05990, TLIE_RS09045, TLIE_RS02615, TLIE_RS07630, TLIE_RS07840, TLIE_RS08305, TLIE_RS07625, TLIE_RS07540, TLIE_RS08950, TLIE_RS01685, TLIE_RS08955, TLIE_RS00100, TLIE_RS08615, TLIE_RS08915, TLIE_RS05370, TLIE_RS09815, TLIE_RS07620, TLIE_RS09715, TLIE_RS01410, TLIE_RS01415, TLIE_RS08910, TLIE_RS05355, TLIE_RS08205